One subsystem of 39777.0 (lanl/friendlyNets), a genome-scale metabolic model of Veillonella atypica: 12 reactions and 9 genes.
The model file names no subsystems; reactions are grouped by the subsystem or pathway that their identifiers have in BiGG, VMH, KEGG or MetaCyc, so a group may be only a fragment of its pathway.

reaction | equation | compartment | EC | gene rule | PMID
L-Tyrosine:2-oxoglutarate aminotransferase | 2-Oxoglutarate + L-Tyrosine ⇌ L-Glutamate + p-hydroxyphenylpyruvate | cytosol | 2.6.1.1, 2.6.1.5, 2.6.1.57 | WP_156718754.1 or WP_156718754.1 or WP_009661804.1 or WP_156718754.1 | -
Chorismate hydroxymutase | Chorismate ⇌ Isochorismate | cytosol | 5.4.4.2, 5.4.99.6 | WP_156930996.1 or WP_156930996.1 | -
2-succinyl-5-enolpyruvyl-6-hydroxy-3-cyclohexene-1-carboxylate synthase | Isochorismate + 2-Oxoglutarate + H+ → CO2 + 2-Succinyl-5-enolpyruvyl-6-hydroxy-3-cyclohexene-1-carboxylate | cytosol | 2.2.1.9 | WP_156930997.1 | -
2-succinyl-6-hydroxy-2,4-cyclohexadiene-1-carboxylate synthase | 2-Succinyl-5-enolpyruvyl-6-hydroxy-3-cyclohexene-1-carboxylate → SHCHC + Pyruvate | cytosol | 4.2.99.20 | WP_156930998.1 | -
(1R,6R)-6-hydroxy-2-succinylcyclohexa-2,4-diene-1-carboxylate hydrolyase (2-succinylbenzoate-forming) | SHCHC → H2O + Succinylbenzoate | cytosol | 4.2.1.113 | WP_156931000.1 | -
O-Succinylbenzoate:CoA ligase (AMP-forming) | Succinylbenzoate + ATP + CoA → PPi + AMP + H+ + Succinylbenzoyl-CoA | cytosol | 6.2.1.26 | WP_156930999.1 | -
4-(2-carboxyphenyl)-4-oxobutanoyl-CoA dehydratase (cyclizing) | H+ + Succinylbenzoyl-CoA → 1,4-Dihydroxy-2-naphthoyl-CoA + H2O | cytosol | 4.1.3.36 | menB [WP_005377688.1] | -
chorismate pyruvate-lyase (4-hydroxybenzoate-forming) | Chorismate → 4-Hydroxybenzoate + Pyruvate | cytosol | 4.1.3.40 | - | -
all-trans-octaprenyl-diphosphate:4-hydroxybenzoate 3-octaprenyltransferase | 4-Hydroxybenzoate + Farnesylfarnesylgeraniol → 3-Octaprenyl-4-hydroxybenzoate + PPi + H+ | cytosol | 2.5.1.-, 2.5.1.39 | - | -
rxn03396 | 2-Octaprenyl-6-methoxyphenol + NADPH + O2 → H2O + NADP + H+ + 2-Octaprenyl-6-methoxy-1,4-benzoquinone | cytosol | 1.14.13.- | - | -
rxn03397_c0 | 2-Octaprenyl-6-methoxy-1,4-benzoquinone + S-Adenosyl-L-methionine → 2-Octaprenyl-3-methyl-6-methoxy-1,4-benzoquinone + S-Adenosyl-homocysteine + H+ | cytosol | 2.1.1.201 | O3598_RS09375 [WP_005377285.1] | -
2-Octaprenyl-3-methyl-6-methoxy-1,4-benzoquinone ,NADPH2:oxygen oxidoreductase | NADPH + O2 + H+ + 2-Octaprenyl-3-methyl-6-methoxy-1,4-benzoquinone → 2-Octaprenyl-3-methyl-5-hydroxy-6-methoxy-1,4-benzoquinone + H2O + NADP | cytosol | 1.14.13.- | - | -

Subsystem: Ubiquinone and other terpenoid-quinone biosynthesis